allOutput (diCenzo-GC/S_meliloti_pSymA_swapping): Alanine, aspartate and glutamate metabolism
Organism: an organism or community that the file does not name
16 reactions and 41 genes.
The model file names no subsystems; reactions are grouped by the subsystem or pathway that their identifiers have in BiGG, VMH, KEGG or MetaCyc, so a group may be only a fragment of its pathway.

reaction | equation | compartment | EC | gene rule | PMID
L-Aspartic acid:oxygen oxidoreductase (deaminating) | H2O + O2 + L-Aspartate -> Oxaloacetate + NH3 + H2O2 | cytosol | 1.4.3.16, 1.4.3.2 | Annotated_BL225C.CDS.7860 | -
L-Aspartate:2-oxoglutarate aminotransferase | 2-Oxoglutarate + L-Aspartate <-> L-Glutamate + Oxaloacetate | cytosol | 2.6.1.1 | (Annotated_BL225C.CDS.8919 or Annotated_BL225C.CDS.9284 or Annotated_BL225C.CDS.8610 or Annotated_BL225C.CDS.10549 or Annotated_BL225C.CDS.7333 or Annotated_BL225C.CDS.13334 or Annotated_BL225C.CDS.9461 or Annotated_BL225C.CDS.10193) or (Annotated_BL225C.CDS.12093 or Annotated_BL225C.CDS.11462 or Annotated_BL225C.CDS.11393 or Annotated_BL225C.CDS.8354) | -
L-Glutamate:NADP+ oxidoreductase (transaminating) | NADP + 2 L-Glutamate <-> NADPH + H+ + L-Glutamine + 2-Oxoglutarate | cytosol | 1.4.1.13 | (Annotated_BL225C.CDS.9774 or Annotated_BL225C.CDS.9404) and Annotated_BL225C.CDS.9775 | -
L-Glutamate:NAD+ oxidoreductase (deaminating) | NAD + H2O + L-Glutamate <-> NADH + H+ + NH3 + 2-Oxoglutarate | cytosol | 1.4.1.2, 1.4.1.3, 1.4.1.4 | Annotated_BL225C.CDS.10221 | -
L-Glutamate:NADP+ oxidoreductase (deaminating) | NADP + H2O + L-Glutamate <-> NADPH + H+ + NH3 + 2-Oxoglutarate | cytosol | 1.4.1.3, 1.4.1.4 | Annotated_BL225C.CDS.11061 | -
4-Aminobutanoate:2-oxoglutarate aminotransferase | 2-Oxoglutarate + GABA <-> L-Glutamate + 4-Oxobutanoate | cytosol | 2.6.1.19 | Annotated_BL225C.CDS.12538 or Annotated_BL225C.CDS.12964 | -
L-Glutamate:ammonia ligase (ADP-forming) | ATP + L-Glutamate + NH3 -> H+ + Phosphate + ADP + L-Glutamine | cytosol | 6.3.1.2 | Annotated_BL225C.CDS.8524 or Annotated_BL225C.CDS.13497 or Annotated_BL225C.CDS.7458 or Annotated_BL225C.CDS.9169 or Annotated_BL225C.CDS.9539 | -
L-Glutamine amidohydrolase | H2O + L-Glutamine -> L-Glutamate + NH3 | cytosol | 3.5.1.2, 3.5.1.38, 6.3.5.4 | Annotated_BL225C.CDS.8672 | -
L-1-Pyrroline-5-carboxylate:NAD+ oxidoreductase | NAD + 2 H2O + 1-Pyrroline-5-carboxylate <-> NADH + H+ + L-Glutamate | cytosol | 1.5.1.12 | Annotated_BL225C.CDS.7249 | -
L-Glutamine:D-fructose-6-phosphate aminotransferase (hexose | D-fructose-6-phosphate + L-Glutamine <-> L-Glutamate + D-Glucosamine phosphate | cytosol | 2.6.1.16 | (Annotated_BL225C.CDS.8542) or (Annotated_BL225C.CDS.11579) | -
L-aspartate:L-glutamine amido-ligase (AMP-forming) | H2O + ATP + L-Glutamine + L-Aspartate -> PPi + L-Glutamate + AMP + L-Asparagine | cytosol | 6.3.5.4 | Annotated_BL225C.CDS.13575 | -
Succinate-semialdehyde:NADP+ oxidoreductase | NADP + H2O + 4-Oxobutanoate -> NADPH + 2 H+ + Succinate | cytosol | 1.2.1.16, 1.2.1.79 | Annotated_BL225C.CDS.11079 or Annotated_BL225C.CDS.12539 or Annotated_BL225C.CDS.11520 or Annotated_BL225C.CDS.10256 or Annotated_BL225C.CDS.12963 or Annotated_BL225C.CDS.10620 | -
L-Alanine:glyoxylate aminotransferase | Glyoxalate + L-Alanine <-> Pyruvate + Glycine | cytosol | 2.6.1.44 | Annotated_BL225C.CDS.11832 and Annotated_BL225C.CDS.11832 | -
L-Alanine:NAD+ oxidoreductase (deaminating) | NAD + H2O + L-Alanine <-> NADH + H+ + Pyruvate + NH3 | cytosol | 1.4.1.1 | Annotated_BL225C.CDS.8507 | -
L-Citrulline:L-aspartate ligase (AMP-forming) | ATP + L-Aspartate + Citrulline <-> PPi + AMP + L-Argininosuccinate | cytosol | 6.3.4.5 | Annotated_BL225C.CDS.10115 | -
N-(L-Argininosuccinate) arginie-lyase | L-Argininosuccinate <-> L-Arginine + Fumarate | cytosol | 4.3.2.1 | Annotated_BL225C.CDS.9610 or Annotated_BL225C.CDS.12712 | -